Path2Models BMID000000141375: Fatty acid elongation
Organism: Yersinia pestis bv. Antiqua (strain Nepal516)
25 reactions and 10 genes.
The model assigns no subsystems; reactions are grouped by the KEGG pathway of their KEGG reaction, so a group may be only a fragment of its pathway. Arrows are two-way because the pipeline did not curate directions.

- CoA + 3-oxohexanoyl-CoA <=> acetyl-CoA(4-) + butanoyl-CoA in the intracellular. butanoyl-CoA:acetyl-CoA C-butanoyltransferase (EC 2.3.1.155, 2.3.1.16, 2.3.1.9), encoded by YPN_0197 or YPN_2201.
- CoA + 3-oxooctanoyl-CoA <=> acetyl-CoA(4-) + hexanoyl-CoA in the intracellular. Hexanoyl-CoA:acetyl-CoA C-acyltransferase (EC 2.3.1.155, 2.3.1.16, 2.3.1.9), encoded by YPN_0197 or YPN_2201.
- CoA + 3-oxodecanoyl-CoA <=> acetyl-CoA(4-) + octanoyl-CoA(4-) in the intracellular. Octanoyl-CoA:acetyl-CoA C-acyltransferase (EC 2.3.1.155, 2.3.1.16, 2.3.1.9), encoded by YPN_0197 or YPN_2201.
- CoA + 3-oxolauroyl-CoA <=> acetyl-CoA(4-) + decanoyl-CoA in the intracellular. Decanoyl-CoA:acetyl-CoA C-acyltransferase (EC 2.3.1.155, 2.3.1.16, 2.3.1.9), encoded by YPN_0197 or YPN_2201.
- CoA + 3-oxotetradecanoyl-CoA <=> acetyl-CoA(4-) + lauroyl-CoA(4-) in the intracellular. Lauroyl-CoA:acetyl-CoA C-acyltransferase (EC 2.3.1.155, 2.3.1.16, 2.3.1.9), encoded by YPN_0197 or YPN_2201.
- CoA + 3-oxopalmitoyl-CoA(4-) <=> acetyl-CoA(4-) + myristoyl-CoA(4-) in the intracellular. myristoyl-CoA:acetylCoA C-myristoyltransferase (EC 2.3.1.155, 2.3.1.16, 2.3.1.9), encoded by YPN_0197 or YPN_2201.
- H(+) + NADPH + trans-tetradec-2-enoyl-CoA <=> myristoyl-CoA(4-) + NADP(+) in the intracellular. trans-Tetradec-2-enoyl-CoA reductase (EC 1.3.1.38, 1.3.1.8), encoded by YPN_0850.
- H(+) + (E)-hexadec-2-enoyl-CoA + NADPH <=> NADP(+) + palmitoyl-CoA in the intracellular. hexadecanoyl-CoA:NADP+ trans-2-oxidoreductase (EC 1.3.1.38, 1.3.1.8), encoded by YPN_0850.
- H(+) + NADPH + trans-dodec-2-enoyl-CoA(4-) <=> lauroyl-CoA(4-) + NADP(+) in the intracellular. trans-Dodec-2-enoyl-CoA reductase (EC 1.3.1.38, 1.3.1.8), encoded by YPN_0850.
- H(+) + trans-dec-2-enoyl-CoA + NADPH <=> decanoyl-CoA + NADP(+) in the intracellular. trans-Dec-2-enoyl-CoA reductase (EC 1.3.1.38, 1.3.1.8), encoded by YPN_0850.
- H(+) + NADPH + trans-oct-2-enoyl-CoA <=> octanoyl-CoA(4-) + NADP(+) in the intracellular. trans-Oct-2-enoyl-CoA reductase (EC 1.3.1.38, 1.3.1.8), encoded by YPN_0850.
- H(+) + NADPH + trans-hex-2-enoyl-CoA <=> NADP(+) + hexanoyl-CoA in the intracellular. trans-Hex-2-enoyl-CoA reductase (EC 1.3.1.38, 1.3.1.8), encoded by YPN_0850.
- H2O + palmitoyl-CoA <=> H(+) + palmitate + CoA in the intracellular. Palmitoyl-CoA hydrolase (EC 3.1.2.2, 3.1.2.22), encoded by YPN_1663 or YPN_0949 or YPN_1009 or YPN_0406 or YPN_1551.
- H(+) + NADH(2-) + 3-oxohexanoyl-CoA <=> (S)-3-hydroxyhexanoyl-CoA + NAD(+) in the intracellular. (S)-hydroxyhexanoyl-CoA:NAD+ oxidoreductase (EC 1.1.1.211, 1.1.1.35), encoded by YPN_0198 or YPN_2200.
- H2O + trans-hex-2-enoyl-CoA <=> (S)-3-hydroxyhexanoyl-CoA in the intracellular. (S)-Hydroxyhexanoyl-CoA hydro-lyase (EC 4.2.1.-, 4.2.1.17, 4.2.1.74), encoded by YPN_0198 or YPN_2200.
- H(+) + NADH(2-) + 3-oxooctanoyl-CoA <=> (S)-3-hydroxyoctanoyl-CoA + NAD(+) in the intracellular. (S)-hydroxyoctanoyl-CoA:NAD+ oxidoreductase (EC 1.1.1.211, 1.1.1.35), encoded by YPN_0198 or YPN_2200.
- H2O + trans-oct-2-enoyl-CoA <=> (S)-3-hydroxyoctanoyl-CoA in the intracellular. (S)-Hydroxyoctanoyl-CoA hydro-lyase (EC 4.2.1.17, 4.2.1.74), encoded by YPN_0198 or YPN_2200.
- H(+) + NADH(2-) + 3-oxodecanoyl-CoA <=> (S)-3-hydroxydecanoyl-CoA + NAD(+) in the intracellular. (S)-hydroxydecanoyl-CoA:NAD+ oxidoreductase (EC 1.1.1.211, 1.1.1.35), encoded by YPN_0198 or YPN_2200.
- H2O + trans-dec-2-enoyl-CoA <=> (S)-3-hydroxydecanoyl-CoA in the intracellular. (S)-Hydroxydecanoyl-CoA hydro-lyase (EC 4.2.1.17, 4.2.1.74), encoded by YPN_0198 or YPN_2200.
- H(+) + NADH(2-) + 3-oxolauroyl-CoA <=> (S)-3-hydroxylauroyl-CoA + NAD(+) in the intracellular. (S)-3-hydroxydodecanoyl-CoA:NAD+ oxidoreductase (EC 1.1.1.211, 1.1.1.35), encoded by YPN_0198 or YPN_2200.
- H2O + trans-dodec-2-enoyl-CoA(4-) <=> (S)-3-hydroxylauroyl-CoA in the intracellular. (S)-3-Hydroxydodecanoyl-CoA hydro-lyase (EC 4.2.1.17, 4.2.1.74), encoded by YPN_0198 or YPN_2200.
- H(+) + NADH(2-) + 3-oxotetradecanoyl-CoA <=> (S)-3-hydroxytetradecanoyl-CoA + NAD(+) in the intracellular. (S)-3-Hydroxytetradecanoyl-CoA:NAD+ oxidoreductase (EC 1.1.1.211, 1.1.1.35), encoded by YPN_0198 or YPN_2200.
- H2O + trans-tetradec-2-enoyl-CoA <=> (S)-3-hydroxytetradecanoyl-CoA in the intracellular. (S)-3-Hydroxytetradecanoyl-CoA hydro-lyase (EC 4.2.1.17, 4.2.1.74), encoded by YPN_0198 or YPN_2200.
- H(+) + NADH(2-) + 3-oxopalmitoyl-CoA(4-) <=> NAD(+) + (S)-3-hydroxypalmitoyl-CoA in the intracellular. (S)-3-Hydroxyhexadecanoyl-CoA:NAD+ oxidoreductase (EC 1.1.1.211, 1.1.1.35), encoded by YPN_0198 or YPN_2200.
- H2O + (E)-hexadec-2-enoyl-CoA <=> (S)-3-hydroxypalmitoyl-CoA in the intracellular. (S)-3-Hydroxyhexadecanoyl-CoA hydro-lyase (EC 4.2.1.17, 4.2.1.74), encoded by YPN_0198 or YPN_2200.